AGORA2 Campylobacter jejuni subsp jejuni 1213: Methionine and cysteine metabolism
Organism: Campylobacter jejuni subsp jejuni 1213
17 reactions and 18 genes.

- 5 Methyltetrahydropteroyltri L glutamate + S-Adenosyl-L-homocysteine + H+ <=> S-Adenosyl-L-methionine + Tetrahydropteroyltri L glutamate in the cytosol. Methyltransferase (EC 2.1.1.-), encoded by CJE52_RS07145.
- 3 S-Adenosyl-L-methionine <=> 3 5-Methylthioadenosine + 4 H+ + Nicotianamine in the cytosol. S-adenosyl-L-methionine:S-adenosyl-L-methionine 3-amino-3-carboxypropyltransferase, encoded by CJE52_RS05720.
- 3-Mercaptolactate + NAD+ <=> H+ + 3-mercaptopyruvate + NADH in the cytosol. 3-Mercaptolactate:NAD+ Oxidoreductase (EC 1.1.1.27), encoded by CJE52_RS01240 or WP_002922746.1.
- 3-mercaptopyruvate + Sulfite => Pyruvate + thiosulfate(2-) in the cytosol. 3-Mercaptopyruvate:Cyanide Sulfurtransferase (EC 2.8.1.2), encoded by WP_002922087.1 or CJE52_RS03990.
- O-Acetyl-L-serine + Reduced thioredoxin + thiosulfate(2-) <=> Acetate + L-cysteine + H+ + Sulfite + Oxidized thioredoxin in the cytosol. cysteine synthase (Thiosulfate) (EC 2.5.1.47), encoded by CJE52_RS05720.
- L-cysteine + H2O => Hydrogen sulfide + Ammonium + Pyruvate in the cytosol. Cysteine Desulfhydrase (EC 4.4.1.1), encoded by WP_002922800.1 or CJE52_RS01055.
- O-Acetyl-L-serine + Hydrogen sulfide => Acetate + L-cysteine + H+ in the cytosol. cysteine synthase (EC 2.5.1.47), encoded by 889230.3.560_5.peg.
- L-Methionine Sulfoxide + Reduced thioredoxin <=> H2O + L-methionine + Oxidized thioredoxin in the cytosol. L-methionine-S-oxide reductase, reversible (EC 1.8.4.13, 1.8.4.14), encoded by CJE52_RS07995.
- ATP + H2O + L-methionine => S-Adenosyl-L-methionine + phosphate + Diphosphate in the cytosol. Methionine Adenosyltransferase (EC 2.5.1.6), encoded by CJE52_RS06965.
- hydrogen cyanide + 3-mercaptopyruvate => H+ + Pyruvate + thiocyanate in the cytosol. 3-Mercaptopyruvate Sulfurtransferase (EC 2.8.1.2), encoded by WP_002922087.1 or CJE52_RS03990.
- S-Ribosyl-L-homocysteine => 4,5-dihydroxy-2,3-pentanedione + L-homocysteine in the cytosol. S-ribosylhomocysteine cleavage enzyme (EC 4.4.1.21), encoded by WP_002859279.1 or CJE52_RS07130.
- L-homocysteine + L-serine => L-cystathionine + H2O in the cytosol. Cystathionine Beta-Synthase (EC 4.2.1.22), encoded by 889230.3.560_5.peg.
- L-cystathionine + H2O => L-homocysteine + Ammonium + Pyruvate in the cytosol. cystathionine b-lyase (EC 4.4.1.8), encoded by 889230.3.1449_18.peg.
- 5 Methyltetrahydropteroyltri L glutamate + L-homocysteine => L-methionine + Tetrahydropteroyltri L glutamate in the cytosol. 5 methyltetrahydropteroyltriglutamate homocysteine S methyltransferase (EC 2.1.1.14), encoded by 889230.3.282_18.peg.
- Acetyl-CoA + L-serine => O-Acetyl-L-serine + CoA in the cytosol. Serine acetyltransferase (EC 2.3.1.30), encoded by 889230.3.591_1.peg.
- 2 Ferrocytochrome C + 2 H+ + sulfate => 2 Ferricytochrome c + H2O + Sulfite in the cytosol. Sulfate reductase (EC 1.8.2.1), encoded by WP_002857273.1.
- L-serine => Ammonium + Pyruvate in the cytosol. L-Serine Ammonia-Lyase Ec:4.3.1.17, encoded by CJE52_RS03490 and CJE52_RS03490.